AGORA2 Streptococcus sanguinis ATCC 49296: genome-scale metabolic model of Streptococcus sanguinis ATCC 49296 (version 2.01)
AGORA2 reconstructs the metabolism of human-associated microbes: drafts from KBase/ModelSEED refined with the DEMETER pipeline (Heinken et al. 2023, PMID 36658342).

The model has 1263 reactions, 1242 metabolites and 853 genes. Metabolites by compartment: cytosol 1120, extracellular space 122.

Subsystems (reactions, genes):
- Exchange/demand reaction: 134, 127
- Glycerophospholipid metabolism: 131, 36
- Transport, extracellular: 130, 103
- Fatty acid synthesis: 84, 4
- Nucleotide interconversion: 63, 43
- Cell wall biosynthesis: 60, 37
- Glycolysis/gluconeogenesis: 30, 39
- Folate metabolism: 26, 31
- Valine, leucine, and isoleucine metabolism: 25, 17
- Methionine and cysteine metabolism: 24, 28
- Xenobiotics metabolism: 23, 15
- Pyrimidine synthesis: 22, 18
- Aminosugar metabolism: 20, 28
- Peptide metabolism: 19, 4
- Starch and sucrose metabolism: 19, 11
- Arginine and proline metabolism: 18, 20
- Pyruvate metabolism: 18, 25
- Pyrimidine catabolism: 16, 18
- Flavonoid, isoflavonoid, and polyphenol metabolism: 16, 15
- Pentose phosphate pathway: 16, 20
- Tryptophan metabolism: 14, 19
- NAD metabolism: 14, 16
- Purine catabolism: 13, 16
- Galactose metabolism: 13, 20
- Pentose and glucuronate interconversions: 12, 15
- Reactions with no subsystem: 12, 11
- Phenylalanine metabolism: 12, 16
- Purine synthesis: 11, 11
- Glycine, serine, alanine, and threonine metabolism: 11, 12
- Fructose and mannose metabolism: 11, 20
- Lysine metabolism: 10, 14
- CoA synthesis: 10, 10
- Ubiquinone and other terpenoid-quinone biosynthesis: 10, 1
- Thiamine metabolism: 10, 17
- Fatty acid oxidation: 9, 7
- Alanine and aspartate metabolism: 9, 9
- Glutamate metabolism: 9, 11
- Propanoate metabolism: 8, 12
- Miscellaneous: 8, 12
- Vitamin B12 metabolism: 7, 1
- Squalene and cholesterol synthesis: 7, 15
- Beta-alanine metabolism: 6, 11
- Tyrosine metabolism: 6, 14
- Vitamin B6 metabolism: 6, 8
- Plant polysaccharide degradation: 6, 8
- Vitamin B2 metabolism: 6, 10
- Inositol phosphate metabolism: 6, 5
- Sulfur metabolism: 5, 10
- Sphingolipid metabolism: 5, 5
- Glutathione metabolism: 5, 5
- N-glycan degradation: 5, 6
- Drug metabolism: 5, 3
- O-glycan degradation: 5, 2
- Terpenoid backbone biosynthesis: 5, 4
- Nucleotide salvage pathway: 4, 7
- Tetrahydrobiopterin metabolism: 4, 3
- Cholesterol metabolism: 4, 3
- Urea cycle: 4, 3
- Vitamin A metabolism: 4, 5
- Zeatin biosynthesis: 3, 3
- Bile acid metabolism: 3, 4
- Glyoxylate and dicarboxylate metabolism: 3, 5
- Histidine metabolism: 3, 4
- Benzoate degradation: 2, 2
- Butanoate metabolism: 2, 6
- Atrazine degradation: 2, 4
- C5-branched dibasic acid metabolism: 2, 4
- Heme synthesis: 2, 2
- Nucleotide sugar metabolism: 2, 4
- Citric acid cycle: 2, 2
- Lipopolysaccharide biosynthesis: 2, 4
- Geraniol degradation: 2, 4
- Taurine and hypotaurine metabolism: 2, 3
- Histone phosphorylation: 2, 4
- Limonene and pinene degradation: 2, 2
- Unassigned: 2, 7
- ROS detoxification: 2, 4
- Others: 2, 8
- Carbon fixation pathways in prokaryotes: 1, 1
- Steroid metabolism: 1, 1
- Biotin metabolism: 1, 4
- Toluene degradation: 1, 1
- tRNA Charging: 1, 1
- Glycosphingolipid metabolism: 1, 4
- Arachidonic acid metabolism: 1, 1
- Biosynthesis of siderophore group nonribosomal peptides: 1, 3
- Ascorbate and aldarate metabolism: 1, 1
- Primary amine metabolism: 1, 2
- Cyanoamino acid metabolism: 1, 2
- Oxidative phosphorylation: 1, 2
- Lipoate metabolism: 1, 1
- Selenoamino acid metabolism: 1, 3
- CoA catabolism: 1, 1
- Bile acid synthesis: 1, 2